One subsystem of Gut microbiome atlas model msp_1003, a genome-scale metabolic model of [Eubacterium] sp. CAG:841 (metagenomic species pangenome msp_1003): 4 reactions.
The model file names no subsystems; reactions are grouped by the subsystem or pathway that their identifiers have in BiGG, VMH, KEGG or MetaCyc, so a group may be only a fragment of its pathway.

1. Sphinganine:NADP+ 3-oxidoreductase, EC 1.1.1.102
   NADPH + H+ + 3-Dehydrosphinganine => NADP + Sphinganine  (cytosol)

2. beta-D-Galactosyl-1,4-beta-D-glucosylceramide galactohydrolase, EC 3.2.1.23
   H2O + LacCer => beta D-Galactose + Glucocerebroside  (cytosol)

3. beta-D-Galactosyl-1,4-beta-D-glucosylceramide galactohydrolase, EC 3.2.1.23
   H2O + LacCer => Galactose + Glucocerebroside  (cytosol)

4. Digalactosylceramide galactohydrolase, EC 3.2.1.22
   H2O + Digalactosylceramide => Galactose + Cerebroside  (cytosol)

Subsystem: Sphingolipid metabolism